Monobactam biosynthesis - Candidatus Karelsulcia muelleri GWSS
KEGG pathway smg00261
Organism: Candidatus Karelsulcia muelleri GWSS (Prokaryotes > Bacteria > Bacteroidota > Karelsulcia)
Projected from a reference pathway through KEGG orthologs, so not all of it need apply to this organism.
Class: Metabolism > Biosynthesis of other secondary metabolites

Reactions:
- L-Aspartate => 4-Phospho-L-aspartate. ATP + L-Aspartate <=> ADP + 4-Phospho-L-aspartate (R00480, EC 2.7.2.4). Catalysed by aspartate kinase: lysC (SMGWSS_038); bifunctional aspartokinase / homoserine dehydrogenase 1: thrA (SMGWSS_141).
- Pyruvate + L-Aspartate 4-semialdehyde => (2S,4S)-4-Hydroxy-2,3,4,5-tetrahydrodipicolinate. L-Aspartate 4-semialdehyde + Pyruvate <=> (2S,4S)-4-Hydroxy-2,3,4,5-tetrahydrodipicolinate + H2O (R10147, EC 4.3.3.7). Catalysed by 4-hydroxy-tetrahydrodipicolinate synthase: dapA (SMGWSS_174).
- (2S,4S)-4-Hydroxy-2,3,4,5-tetrahydrodipicolinate => 2,3,4,5-Tetrahydrodipicolinate. 2,3,4,5-Tetrahydrodipicolinate + NAD+ + H2O <=> (2S,4S)-4-Hydroxy-2,3,4,5-tetrahydrodipicolinate + NADH + H+ (R04198, EC 1.17.1.8). Catalysed by 4-hydroxy-tetrahydrodipicolinate reductase: dapB (SMGWSS_177).
- (2S,4S)-4-Hydroxy-2,3,4,5-tetrahydrodipicolinate => 2,3,4,5-Tetrahydrodipicolinate. 2,3,4,5-Tetrahydrodipicolinate + NADP+ + H2O <=> (2S,4S)-4-Hydroxy-2,3,4,5-tetrahydrodipicolinate + NADPH + H+ (R04199, EC 1.17.1.8). Catalysed by 4-hydroxy-tetrahydrodipicolinate reductase: dapB.

Other genes on the map:
- asd (SMGWSS_202): aspartate semialdehyde dehydrogenase [K00133; EC 1.2.1.11]
